One subsystem of KBase model GCF_000007925.1, a genome-scale metabolic model of Prochlorococcus marinus subsp. marinus str. CCMP1375: 5 reactions and 6 genes.
The model file names no subsystems; reactions are grouped by the subsystem or pathway that their identifiers have in BiGG, VMH, KEGG or MetaCyc, so a group may be only a fragment of its pathway.

1. GTP:alpha-D-mannose-1-phosphate guanylyltransferase, EC 2.7.7.13
   GTP + D-Mannose1-phosphate <=> PPi + GDP-mannose  (cytosol)
   Genes: Pro_0175 and Pro_1320
   KEGG R00885

2. GDP-mannose 4,6-hydro-lyase (GDP-4-dehydro-6-deoxy-D-mannose-forming), EC 4.2.1.47
   GDP-mannose => H2O + GDP-4-dehydro-D-rhamnose  (cytosol)
   Genes: Pro_0063
   KEGG R00888

3. GDP-L-fucose:NADP+ 4-oxidoreductase (3,5-epimerizing), EC 1.1.1.271
   NADP + GDP-L-fucose <=> NADPH + H+ + GDP-4-dehydro-D-rhamnose  (cytosol)
   Genes: Pro_0064
   KEGG R05692

4. GDP:D-mannose-1-phosphate guanylyltransferase, EC 2.7.7.22
   GDP + D-Mannose1-phosphate <=> Phosphate + GDP-mannose  (cytosol)
   Genes: Pro_1765
   KEGG R00883

5. D-Fructose 1-phosphate D-glyceraldehyde-3-phosphate-lyase, EC 4.1.2.13
   D-fructose-1-phosphate <=> Glycerone-phosphate + D-Glyceraldehyde  (cytosol)
   Genes: Pro_0855
   KEGG R02568

Subsystem: Fructose and mannose metabolism